Pathway: Carbapenem biosynthesis - Acidovorax sp. KKS102
KEGG pathway ack00332
Organism: Acidovorax sp. KKS102 (Prokaryotes > Bacteria > Betaproteobacteria > Acidovorax)
Projected from a reference pathway through KEGG orthologs, so not all of it need apply to this organism.
Class: Metabolism > Biosynthesis of other secondary metabolites

Carbapenems are broad-spectrum beta-lactam antibiotics, which are often considered as the antibiotics of last resort. A naturally occurring carbapenem, thienamycin, was first discovered in Streptomyces cattleya. This diagram shows how a simple carbapenem, carbapenem-3-carboxylate, is synthesized from malonyl-CoA and pyrroline-5-carboxylate. For structurally complex carbapenems, such as thienamycin, olivanic acid, epi-thienamycin and carbapenems of the OA-6129 group, uncertainty remains about the mechanism and timing for the inversion of the C-5 carbapenam bridgehead, the desaturation of the C-2/C-3 bond and the attachment of the C-2 and C-6 side chains.

Reactions
  L-Glutamate => L-Glutamyl 5-phosphate. ATP + L-Glutamate <=> ADP + L-Glutamyl 5-phosphate (R00239, EC 2.7.2.11). Catalysed by glutamate 5-kinase: C380_04605.
  L-Glutamyl 5-phosphate => L-Glutamate 5-semialdehyde. L-Glutamate 5-semialdehyde + Orthophosphate + NADP+ <=> L-Glutamyl 5-phosphate + NADPH + H+ (R03313, EC 1.2.1.41). Catalysed by glutamate-5-semialdehyde dehydrogenase: proA (C380_22400).
